KBase model GCF_000009765.2: Fructose and mannose metabolism
Organism: Streptomyces avermitilis MA-4680 = NBRC 14893
7 reactions and 7 genes.
The model file names no subsystems; reactions are grouped by the subsystem or pathway that their identifiers have in BiGG, VMH, KEGG or MetaCyc, so a group may be only a fragment of its pathway.

1. ATP:D-fructose-1-phosphate 6-phosphotransferase (rxn01492_c0), EC 2.7.1.56
   ATP + D-fructose-1-phosphate <-> ADP + H+ + D-fructose-1,6-bisphosphate  (cytosol)
   Genes: pfkB [SAVERM_RS19035]

2. ATP:L-rhamnulose 1-phosphotransferase (rxn02161_c0), EC 2.7.1.5
   ATP + L-Rhamnulose <-> ADP + H+ + L-Rhamnulose 1-phosphate  (cytosol)
   Genes: SAVERM_RS38050

3. L-Rhamnulose-1-phosphate lactaldehyde-lyase (rxn01621_c0), EC 4.1.2.19
   L-Rhamnulose 1-phosphate <-> Glycerone-phosphate + L-Lactaldehyde  (cytosol)
   Genes: SAVERM_RS38055

4. D-Fructose 1-phosphate D-glyceraldehyde-3-phosphate-lyase (rxn01870_c0), EC 4.1.2.13
   D-fructose-1-phosphate <-> Glycerone-phosphate + D-Glyceraldehyde  (cytosol)
   Genes: fbaA [SAVERM_RS23365]

5. D-Glucitol:NAD+ 2-oxidoreductase (rxn00634_c0), EC 1.1.1.124, 1.1.1.138, 1.1.1.14
   NAD + Sorbitol <-> NADH + H+ + D-Fructose  (cytosol)
   Genes: SAVERM_RS32680

6. D-Mannose 6-phosphate 1,6-phosphomutase (rxn01329_c0), EC 5.4.2.8
   D-mannose-6-phosphate <-> D-Mannose1-phosphate  (cytosol)
   Genes: SAVERM_RS35855 and SAVERM_RS26030

7. GTP:alpha-D-mannose-1-phosphate guanylyltransferase (rxn00641_c0), EC 2.7.7.13
   GTP + D-Mannose1-phosphate <-> PPi + GDP-mannose  (cytosol)
   Genes: SAVERM_RS35855

Genes: SAVERM_RS35855, pfkB, SAVERM_RS38050, fbaA, SAVERM_RS32680, SAVERM_RS38055, SAVERM_RS26030